# De Novo Triacylglycerol Biosynthesis TG(20:0/a-13:0/22:0) (SMP0033935, PW034837)

Organism: Homo sapiens
Category: Metabolic

## Summary
A triglyceride (TG, triacylglycerol, TAG, or triacylglyceride) is an ester derived from glycerol and three fatty acids. Triglycerides are the main constituents of body fat in humans and other animals, as well as vegetable fat. They are also present in the blood to enable the bidirectional transference of adipose fat and blood glucose from the liver, and are a major component of human skin oils. (Wikipedia) De novo biosynthesis of triglycerides is also known as the phosphatidic acid pathway, and it is mainly associated with the liver and adipose tissue. All membrane-localized enzymes are coloured dark green in the image. First, dihydroxyacetone phosphate (or glycerone phosphate) from glycolysis is used by the cytosolic enzyme glycerol-3-phosphate dehydrogenase [NAD(+)] to synthesize sn-glycerol 3-phosphate. Second, the mitochondrial outer membrane enzyme glycerol-3-phosphate acyltransferase esterifies an acyl-group to the sn-1 position of sn-glycerol 3-phosphate to form 1-acyl-sn-glycerol 3-phosphate (lysophosphatidic acid or LPA). The next three steps are localized to the endoplasmic reticulum membrane. The enzyme 1-acyl-sn-glycerol-3-phosphate acyltransferase converts LPA into phosphatidic acid (1,2-diacyl-sn-glycerol 3-phosphate) by esterifying an acyl-group to the sn-2 position of the glycerol backbone. Next, magnesium-dependent phosphatidate phosphatase catalyzes the conversion of phosphatidic acid into diacylglycerol. Last, the enzyme diacylglycerol O-acyltransferase synthesizes triacylglycerol from diacylglycerol and a fatty acyl-CoA.

## Proteins
Glycerol-3-phosphate acyltransferase 1, mitochondrial (GPAM, Q9HCL2); Glycerol-3-phosphate dehydrogenase [NAD(+)], cytoplasmic (GPD1, P21695); 1-acyl-sn-glycerol-3-phosphate acyltransferase alpha (AGPAT1, Q99943); Diacylglycerol O-acyltransferase 1 (DGAT1, O75907); Phosphatidate phosphatase LPIN1 (LPIN1, Q14693)

## Metabolites
Anteisotridecanoyl-CoA; Coenzyme A; DG(20:0/a-13:0/0:0); Dihydroxyacetone phosphate; Docosanoyl-CoA; Eicosanoyl-CoA; Glycerol 3-phosphate; Hydrogen Ion; LPA(20:0/0:0); NAD; NADH; PA(20:0/a-13:0); Phosphate; TG(20:0/a-13:0/22:0); Water

## Reactions
1. NADH + Dihydroxyacetone phosphate + Hydrogen Ion => NAD + Glycerol 3-phosphate; enzyme: Glycerol-3-phosphate dehydrogenase [NAD(+)], cytoplasmic (GPD1)
2. Eicosanoyl-CoA + Glycerol 3-phosphate => Coenzyme A + LPA(20:0/0:0); enzyme: Glycerol-3-phosphate acyltransferase 1, mitochondrial (GPAM)
3. Anteisotridecanoyl-CoA + LPA(20:0/0:0) => Coenzyme A + PA(20:0/a-13:0); enzyme: 1-acyl-sn-glycerol-3-phosphate acyltransferase alpha (AGPAT1)
4. PA(20:0/a-13:0) + Water => Phosphate + DG(20:0/a-13:0/0:0); enzyme: Phosphatidate phosphatase LPIN1 (LPIN1)
5. Docosanoyl-CoA + DG(20:0/a-13:0/0:0) => Coenzyme A + TG(20:0/a-13:0/22:0); enzyme: Diacylglycerol O-acyltransferase 1 (DGAT1)

## Linked pathways
Glycolysis via Dihydroxyacetone phosphate

## References
PMID 18238778, PMID 21873652, PMID 16214399, PMID 8944226, PMID 24549054, PMID 7772607, PMID 14702039, PMID 17974005